A KEGG organism pathway
Organism: Clostridium sp. MD294 (Prokaryotes > Bacteria > Clostridia > Clostridium)
Derived from the reference map by orthology, which does not show that the pathway is active here.
Only part of this genome's gene assignments is listed here.

## Genes
ligA (C820_002040): (GenBank) DNA ligase [K01972; EC 6.5.1.2]
dnaE (C820_001280): (GenBank) DNA polymerase III subunit alpha [K02337; EC 2.7.7.7]
dnaN (C820_000691): (GenBank) Beta sliding clamp [K02338; EC 2.7.7.7]
yqeN (C820_002074): (GenBank) putative protein YqeN [K02340; EC 2.7.7.7]
C820_000398: hypothetical protein [K02341; EC 2.7.7.7]
C820_000860: hypothetical protein [K02343; EC 2.7.7.7]
ssb (C820_000960): single-strand DNA-binding protein [K03111]
ssbA (C820_001790): single-strand DNA-binding protein [K03111]
mutS (C820_001737): DNA mismatch repair protein MutS [K03555]
mutL (C820_001738): DNA mismatch repair protein MutL [K03572]
xseA (C820_001665): (GenBank) Exodeoxyribonuclease 7 large subunit [K03601; EC 3.1.11.6]
xseB (C820_001666): (GenBank) Exodeoxyribonuclease 7 small subunit [K03602; EC 3.1.11.6]
yjcD (C820_000193): (GenBank) Putative ATP-dependent DNA helicase YjcD [K03657; EC 5.6.2.4]
pcrA (C820_002039): (GenBank) ATP-dependent DNA helicase PcrA [K03657; EC 5.6.2.4]
polC (C820_002369): (GenBank) DNA polymerase III PolC-type [K03763; EC 2.7.7.7]
dpnM_1 (C820_002311): (GenBank) Modification methylase DpnIIA [K06223; EC 2.1.1.72]
dpnM_2 (C820_002614): (GenBank) Modification methylase DpnIIA [K06223; EC 2.1.1.72]
mutS2 (C820_001368): DNA mismatch repair protein MutS2 [K07456]
recJ (C820_001380): single-stranded-DNA-specific exonuclease [K07462; EC 3.1.-.-]

The pathway described above: Mismatch repair - Clostridium sp. MD294
KEGG pathway clod03430
Class: Genetic Information Processing > Replication and repair

DNA mismatch repair (MMR) is a highly conserved biological pathway that plays a key role in maintaining genomic stability. MMR corrects DNA mismatches generated during DNA replication, thereby preventing mutations from becoming permanent in dividing cells. MMR also suppresses homologous recombination and was recently shown to play a role in DNA damage signaling. Defects in MMR are associated with genome-wide instability, predisposition to certain types of cancer including HNPCC, resistance to certain chemotherapeutic agents, and abnormalities in meiosis and sterility in mammalian systems. The Escherichia coli MMR pathway has been extensively studied and is well characterized. In E. coli, the mismatch-activated MutS-MutL-ATP complex licenses MutH to incise the nearest unmethylated GATC sequence. UvrD and an exonuclease generate a gap. This gap is filled by pol III and DNA ligase. The GATC sites are then methylated by Dam. Several human MMR proteins have been identified based on their homology to E. coli MMR proteins. These include human homologs of MutS and MutL. Although E. coli MutS and MutL proteins are homodimers, human MutS and MutL homologs are heterodimers. The role of hemimethylated dGATC sites as a signal for strand discrimination is not conserved from E. coli to human. Human MMR is presumed to be nick-directed in vivo, and is thought to discriminate daughter and template strands using a strand-specific nick.
